One subsystem of Escherichia coli UTI89 UPEC (Bhagyasri20/ScRNA_seq), a genome-scale metabolic model of Escherichia coli UTI89: 16 reactions.
The model file names no subsystems; reactions are grouped by the subsystem or pathway that their identifiers have in BiGG, VMH, KEGG or MetaCyc, so a group may be only a fragment of its pathway.

reaction | equation | compartment | EC | gene rule | PMID
L-alanyl-L-histidine diffusion extracellular to periplasm | L-alanyl-L-histidine [extracellular] <=> L-alanyl-L-histidine [periplasm] | several | - | - | -
L-alanyl-L-leucine diffusion extracellular to periplasm | L-alanyl-L-leucine [extracellular] <=> L-alanyl-L-leucine [periplasm] | several | - | - | -
L-alanyl-L-threonine diffusion extracellular to periplasm | L-alanyl-L-threonine [extracellular] <=> L-alanyl-L-threonine [periplasm] | several | - | - | -
Benzoate diffusion extracellular to periplasm | Benzoate [extracellular] <=> Benzoate [periplasm] | several | - | - | -
Glycyl-L-glutamine diffusion extracellular to periplasm | Glycyl-L-glutamine [extracellular] <=> Glycyl-L-glutamine [periplasm] | several | - | - | -
Glycyl-L-glutamate diffusion extracellular to periplasm | Glycyl-L-glutamate [extracellular] <=> Glycyl-L-glutamate [periplasm] | several | - | - | -
Glycyl-L-methionine diffusion extracellular to periplasm | Glycyl-L-methionine [extracellular] <=> Glycyl-L-methionine [periplasm] | several | - | - | -
Glycylphenylalanine diffusion extracellular to periplasm | Glycylphenylalanine [extracellular] <=> Glycylphenylalanine [periplasm] | several | - | - | -
L-cysteate(1-) diffusion extracellular to periplasm | L-cysteate(1-) [extracellular] <=> L-cysteate(1-) [periplasm] | several | - | - | -
Adenosine diffusion extracellular to periplasm | Adenosine [extracellular] <=> Adenosine [periplasm] | several | - | - | -
Inosine diffusion extracellular to periplasm | Inosine [extracellular] <=> Inosine [periplasm] | several | - | - | -
Deoxycytidine diffusion extracellular to periplasm | Deoxycytidine [extracellular] <=> Deoxycytidine [periplasm] | several | - | - | -
Deoxyuridine diffusion extracellular to periplasm | Deoxyuridine [extracellular] <=> Deoxyuridine [periplasm] | several | - | - | -
Uridine diffusion extracellular to periplasm | Uridine [extracellular] <=> Uridine [periplasm] | several | - | - | -
2-Oxobutanoate diffusion extracellular to periplasm | 2-Oxobutanoate [extracellular] <=> 2-Oxobutanoate [periplasm] | several | - | - | -
Indole-3-acetate diffusion extracellular to periplasm | Indole-3-acetate [extracellular] <=> Indole-3-acetate [periplasm] | several | - | - | -

Subsystem: Transport, Outer Membrane